# Metabolic pathways - Chryseobacterium sp. T16E-39 (part 1 of 6)
KEGG pathway chry01100
Organism: Chryseobacterium sp. T16E-39 (Prokaryotes > Bacteria > Bacteroidota > Chryseobacterium)
Derived from the reference map by orthology, which does not show that the pathway is active here.
Class: Pathway map

## Fatty acid biosynthesis, elongation (module M00083, complete in this genome)
1) Acetyl-[acyl-carrier protein] + Malonyl-[acyl-carrier protein] <=> Acetoacetyl-[acp]. Acetyl-[acyl-carrier protein] + Malonyl-[acyl-carrier protein] <=> Acetoacetyl-[acp] + CO2 + Acyl-carrier protein (R04355, EC 2.3.1.179, 2.3.1.41). Catalysed by 3-oxoacyl-[acyl-carrier-protein] synthase I: CEY12_12885; 3-oxoacyl-[acyl-carrier-protein] synthase II: fabF (CEY12_11835), CEY12_12810, fabF (CEY12_15565).
2) Acetoacetyl-[acp] <=> (3R)-3-Hydroxybutanoyl-[acyl-carrier protein]. (3R)-3-Hydroxybutanoyl-[acyl-carrier protein] + NADP+ <=> Acetoacetyl-[acp] + NADPH + H+ (R04533, EC 1.1.1.100). Catalysed by 3-oxoacyl-[acyl-carrier protein] reductase: CEY12_03520, CEY12_03525, CEY12_12890, fabG (CEY12_14565).
3) (3R)-3-Hydroxybutanoyl-[acyl-carrier protein] <=> But-2-enoyl-[acyl-carrier protein]. (3R)-3-Hydroxybutanoyl-[acyl-carrier protein] <=> But-2-enoyl-[acyl-carrier protein] + H2O (R04428, EC 4.2.1.59). Catalysed by 3-hydroxyacyl-[acyl-carrier-protein] dehydratase: CEY12_12765, CEY12_12835; UDP-3-O-[3-hydroxymyristoyl] N-acetylglucosamine deacetylase / 3-hydroxyacyl-[acyl-carrier-protein] dehydratase: CEY12_09565.
4) But-2-enoyl-[acyl-carrier protein] <=> Butyryl-[acp]. Butyryl-[acp] + NAD+ <=> But-2-enoyl-[acyl-carrier protein] + NADH + H+ (R04429, EC 1.3.1.9). Catalysed by enoyl-[acyl-carrier protein] reductase I: CEY12_02175; enoyl-[acyl-carrier protein] reductase II: CEY12_20240. Alternatively: Butyryl-[acp] + NADP+ <=> But-2-enoyl-[acyl-carrier protein] + NADPH + H+ (R04430, EC 1.3.1.10). Catalysed by enoyl-[acyl-carrier protein] reductase I: CEY12_02175.
5) Butyryl-[acp] + Malonyl-[acyl-carrier protein] <=> 3-Oxohexanoyl-[acp]. Butyryl-[acp] + Malonyl-[acyl-carrier protein] <=> 3-Oxohexanoyl-[acp] + CO2 + Acyl-carrier protein (R04952, EC 2.3.1.179, 2.3.1.41). Catalysed by 3-oxoacyl-[acyl-carrier-protein] synthase I: CEY12_12885; 3-oxoacyl-[acyl-carrier-protein] synthase II: fabF, CEY12_12810.
6) 3-Oxohexanoyl-[acp] <=> (3R)-3-Hydroxyhexanoyl-[acyl-carrier protein]. (3R)-3-Hydroxyhexanoyl-[acyl-carrier protein] + NADP+ <=> 3-Oxohexanoyl-[acp] + NADPH + H+ (R04953, EC 1.1.1.100). Catalysed by 3-oxoacyl-[acyl-carrier protein] reductase: CEY12_03520, CEY12_03525, CEY12_12890, fabG.
7) (3R)-3-Hydroxyhexanoyl-[acyl-carrier protein] <=> trans-Hex-2-enoyl-[acp]. (3R)-3-Hydroxyhexanoyl-[acyl-carrier protein] <=> trans-Hex-2-enoyl-[acp] + H2O (R04954, EC 4.2.1.59). Catalysed by 3-hydroxyacyl-[acyl-carrier-protein] dehydratase: CEY12_12765, CEY12_12835; UDP-3-O-[3-hydroxymyristoyl] N-acetylglucosamine deacetylase / 3-hydroxyacyl-[acyl-carrier-protein] dehydratase: CEY12_09565.
8) trans-Hex-2-enoyl-[acp] <=> Hexanoyl-[acp]. Hexanoyl-[acp] + NAD+ <=> trans-Hex-2-enoyl-[acp] + NADH + H+ (R04955, EC 1.3.1.9). Catalysed by enoyl-[acyl-carrier protein] reductase I: CEY12_02175; enoyl-[acyl-carrier protein] reductase II: CEY12_20240. Alternatively: Hexanoyl-[acp] + NADP+ <=> trans-Hex-2-enoyl-[acp] + NADPH + H+ (R04956, EC 1.3.1.10). Catalysed by enoyl-[acyl-carrier protein] reductase I: CEY12_02175.
9) Hexanoyl-[acp] + Malonyl-[acyl-carrier protein] <=> 3-Oxooctanoyl-[acp]. Hexanoyl-[acp] + Malonyl-[acyl-carrier protein] <=> 3-Oxooctanoyl-[acp] + CO2 + Acyl-carrier protein (R04957, EC 2.3.1.179, 2.3.1.41). Catalysed by 3-oxoacyl-[acyl-carrier-protein] synthase I: CEY12_12885; 3-oxoacyl-[acyl-carrier-protein] synthase II: fabF, CEY12_12810.
10) 3-Oxooctanoyl-[acp] <=> (3R)-3-Hydroxyoctanoyl-[acyl-carrier protein]. (3R)-3-Hydroxyoctanoyl-[acyl-carrier protein] + NADP+ <=> 3-Oxooctanoyl-[acp] + NADPH + H+ (R04536, EC 1.1.1.100). Catalysed by 3-oxoacyl-[acyl-carrier protein] reductase: CEY12_03520, CEY12_03525, CEY12_12890, fabG.
11) (3R)-3-Hydroxyoctanoyl-[acyl-carrier protein] <=> trans-Oct-2-enoyl-[acp]. (3R)-3-Hydroxyoctanoyl-[acyl-carrier protein] <=> trans-Oct-2-enoyl-[acp] + H2O (R04537, EC 4.2.1.59). Catalysed by 3-hydroxyacyl-[acyl-carrier-protein] dehydratase: CEY12_12765, CEY12_12835; UDP-3-O-[3-hydroxymyristoyl] N-acetylglucosamine deacetylase / 3-hydroxyacyl-[acyl-carrier-protein] dehydratase: CEY12_09565.
12) trans-Oct-2-enoyl-[acp] <=> Octanoyl-[acp]. Octanoyl-[acp] + NAD+ <=> trans-Oct-2-enoyl-[acp] + NADH + H+ (R04958, EC 1.3.1.9). Catalysed by enoyl-[acyl-carrier protein] reductase I: CEY12_02175; enoyl-[acyl-carrier protein] reductase II: CEY12_20240. Alternatively: Octanoyl-[acp] + NADP+ <=> trans-Oct-2-enoyl-[acp] + NADPH + H+ (R04959, EC 1.3.1.10). Catalysed by enoyl-[acyl-carrier protein] reductase I: CEY12_02175.
13) Octanoyl-[acp] + Malonyl-[acyl-carrier protein] <=> 3-Oxodecanoyl-[acp]. Octanoyl-[acp] + Malonyl-[acyl-carrier protein] <=> 3-Oxodecanoyl-[acp] + CO2 + Acyl-carrier protein (R04960, EC 2.3.1.179, 2.3.1.41). Catalysed by 3-oxoacyl-[acyl-carrier-protein] synthase I: CEY12_12885; 3-oxoacyl-[acyl-carrier-protein] synthase II: fabF, CEY12_12810.
14) 3-Oxodecanoyl-[acp] <=> (3R)-3-Hydroxydecanoyl-[acyl-carrier protein]. (3R)-3-Hydroxydecanoyl-[acyl-carrier protein] + NADP+ <=> 3-Oxodecanoyl-[acp] + NADPH (R04534, EC 1.1.1.100). Catalysed by 3-oxoacyl-[acyl-carrier protein] reductase: CEY12_03520, CEY12_03525, CEY12_12890, fabG.
15) (3R)-3-Hydroxydecanoyl-[acyl-carrier protein] <=> trans-Dec-2-enoyl-[acp]. (3R)-3-Hydroxydecanoyl-[acyl-carrier protein] <=> trans-Dec-2-enoyl-[acp] + H2O (R04535, EC 4.2.1.59). Catalysed by 3-hydroxyacyl-[acyl-carrier-protein] dehydratase: CEY12_12765, CEY12_12835; UDP-3-O-[3-hydroxymyristoyl] N-acetylglucosamine deacetylase / 3-hydroxyacyl-[acyl-carrier-protein] dehydratase: CEY12_09565.
16) trans-Dec-2-enoyl-[acp] <=> Decanoyl-[acp]. Decanoyl-[acp] + NAD+ <=> trans-Dec-2-enoyl-[acp] + NADH + H+ (R04961, EC 1.3.1.9). Catalysed by enoyl-[acyl-carrier protein] reductase I: CEY12_02175; enoyl-[acyl-carrier protein] reductase II: CEY12_20240. Alternatively: Decanoyl-[acp] + NADP+ <=> trans-Dec-2-enoyl-[acp] + NADPH + H+ (R04962, EC 1.3.1.10). Catalysed by enoyl-[acyl-carrier protein] reductase I: CEY12_02175.
17) Decanoyl-[acp] + Malonyl-[acyl-carrier protein] <=> 3-Oxododecanoyl-[acp]. Decanoyl-[acp] + Malonyl-[acyl-carrier protein] <=> 3-Oxododecanoyl-[acp] + CO2 + Acyl-carrier protein (R04963, EC 2.3.1.179, 2.3.1.41). Catalysed by 3-oxoacyl-[acyl-carrier-protein] synthase I: CEY12_12885; 3-oxoacyl-[acyl-carrier-protein] synthase II: fabF, CEY12_12810.
18) 3-Oxododecanoyl-[acp] <=> (3R)-3-Hydroxydodecanoyl-[acyl-carrier protein]. (3R)-3-Hydroxydodecanoyl-[acyl-carrier protein] + NADP+ <=> 3-Oxododecanoyl-[acp] + NADPH + H+ (R04964, EC 1.1.1.100). Catalysed by 3-oxoacyl-[acyl-carrier protein] reductase: CEY12_03520, CEY12_03525, CEY12_12890, fabG.
19) (3R)-3-Hydroxydodecanoyl-[acyl-carrier protein] <=> trans-Dodec-2-enoyl-[acp]. (3R)-3-Hydroxydodecanoyl-[acyl-carrier protein] <=> trans-Dodec-2-enoyl-[acp] + H2O (R04965, EC 4.2.1.59). Catalysed by 3-hydroxyacyl-[acyl-carrier-protein] dehydratase: CEY12_12765, CEY12_12835; UDP-3-O-[3-hydroxymyristoyl] N-acetylglucosamine deacetylase / 3-hydroxyacyl-[acyl-carrier-protein] dehydratase: CEY12_09565.
20) trans-Dodec-2-enoyl-[acp] <=> Dodecanoyl-[acyl-carrier protein]. Dodecanoyl-[acyl-carrier protein] + NAD+ <=> trans-Dodec-2-enoyl-[acp] + NADH + H+ (R04724, EC 1.3.1.9). Catalysed by enoyl-[acyl-carrier protein] reductase I: CEY12_02175; enoyl-[acyl-carrier protein] reductase II: CEY12_20240. Alternatively: Dodecanoyl-[acyl-carrier protein] + NADP+ <=> trans-Dodec-2-enoyl-[acp] + NADPH + H+ (R04725, EC 1.3.1.10). Catalysed by enoyl-[acyl-carrier protein] reductase I: CEY12_02175.
21) Dodecanoyl-[acyl-carrier protein] + Malonyl-[acyl-carrier protein] <=> 3-Oxotetradecanoyl-[acp]. Dodecanoyl-[acyl-carrier protein] + Malonyl-[acyl-carrier protein] <=> 3-Oxotetradecanoyl-[acp] + CO2 + Acyl-carrier protein (R04726, EC 2.3.1.179, 2.3.1.41). Catalysed by 3-oxoacyl-[acyl-carrier-protein] synthase I: CEY12_12885; 3-oxoacyl-[acyl-carrier-protein] synthase II: fabF, CEY12_12810.
22) 3-Oxotetradecanoyl-[acp] <=> (3R)-3-Hydroxytetradecanoyl-[acyl-carrier protein]. (3R)-3-Hydroxytetradecanoyl-[acyl-carrier protein] + NADP+ <=> 3-Oxotetradecanoyl-[acp] + NADPH + H+ (R04566, EC 1.1.1.100). Catalysed by 3-oxoacyl-[acyl-carrier protein] reductase: CEY12_03520, CEY12_03525, CEY12_12890, fabG.
23) (3R)-3-Hydroxytetradecanoyl-[acyl-carrier protein] <=> trans-Tetradec-2-enoyl-[acp]. (3R)-3-Hydroxytetradecanoyl-[acyl-carrier protein] <=> trans-Tetradec-2-enoyl-[acp] + H2O (R04568, EC 4.2.1.59). Catalysed by 3-hydroxyacyl-[acyl-carrier-protein] dehydratase: CEY12_12765, CEY12_12835; UDP-3-O-[3-hydroxymyristoyl] N-acetylglucosamine deacetylase / 3-hydroxyacyl-[acyl-carrier-protein] dehydratase: CEY12_09565.
24) trans-Tetradec-2-enoyl-[acp] <=> Tetradecanoyl-[acp]. Tetradecanoyl-[acp] + NAD+ <=> trans-Tetradec-2-enoyl-[acp] + NADH + H+ (R04966, EC 1.3.1.9). Catalysed by enoyl-[acyl-carrier protein] reductase I: CEY12_02175; enoyl-[acyl-carrier protein] reductase II: CEY12_20240. Alternatively: Tetradecanoyl-[acp] + NADP+ <=> trans-Tetradec-2-enoyl-[acp] + NADPH + H+ (R04967, EC 1.3.1.10). Catalysed by enoyl-[acyl-carrier protein] reductase I: CEY12_02175.
25) Tetradecanoyl-[acp] + Malonyl-[acyl-carrier protein] <=> 3-Oxohexadecanoyl-[acp]. Tetradecanoyl-[acp] + Malonyl-[acyl-carrier protein] <=> 3-Oxohexadecanoyl-[acp] + CO2 + Acyl-carrier protein (R04968, EC 2.3.1.179, 2.3.1.41). Catalysed by 3-oxoacyl-[acyl-carrier-protein] synthase I: CEY12_12885; 3-oxoacyl-[acyl-carrier-protein] synthase II: fabF, CEY12_12810.
26) 3-Oxohexadecanoyl-[acp] <=> (3R)-3-Hydroxypalmitoyl-[acyl-carrier protein]. (3R)-3-Hydroxypalmitoyl-[acyl-carrier protein] + NADP+ <=> 3-Oxohexadecanoyl-[acp] + NADPH + H+ (R04543, EC 1.1.1.100). Catalysed by 3-oxoacyl-[acyl-carrier protein] reductase: CEY12_03520, CEY12_03525, CEY12_12890, fabG.
27) (3R)-3-Hydroxypalmitoyl-[acyl-carrier protein] <=> trans-Hexadec-2-enoyl-[acp]. (3R)-3-Hydroxypalmitoyl-[acyl-carrier protein] <=> trans-Hexadec-2-enoyl-[acp] + H2O (R04544, EC 4.2.1.59). Catalysed by 3-hydroxyacyl-[acyl-carrier-protein] dehydratase: CEY12_12765, CEY12_12835; UDP-3-O-[3-hydroxymyristoyl] N-acetylglucosamine deacetylase / 3-hydroxyacyl-[acyl-carrier-protein] dehydratase: CEY12_09565.
28) trans-Hexadec-2-enoyl-[acp] <=> Hexadecanoyl-[acp]. Hexadecanoyl-[acp] + NAD+ <=> trans-Hexadec-2-enoyl-[acp] + NADH + H+ (R04969, EC 1.3.1.9). Catalysed by enoyl-[acyl-carrier protein] reductase I: CEY12_02175; enoyl-[acyl-carrier protein] reductase II: CEY12_20240. Alternatively: Hexadecanoyl-[acp] + NADP+ <=> trans-Hexadec-2-enoyl-[acp] + NADPH + H+ (R04970, EC 1.3.1.10). Catalysed by enoyl-[acyl-carrier protein] reductase I: CEY12_02175.

## Citrate cycle (TCA cycle, Krebs cycle) (module M00009, complete in this genome)
1) Acetyl-CoA + Oxaloacetate <=> Citrate. Citrate + CoA <=> Acetyl-CoA + H2O + Oxaloacetate (R00351, EC 2.3.3.1, 2.3.3.5). Catalysed by citrate synthase: CEY12_16850; 2-methylcitrate synthase: CEY12_20385.
2) Citrate <=> Isocitrate. Citrate <=> cis-Aconitate + H2O (R01325, EC 4.2.1.3). Catalysed by aconitate hydratase: acnA (CEY12_03810), CEY12_13070; aconitate hydratase 2 / 2-methylisocitrate dehydratase: CEY12_13065. Then: Isocitrate <=> cis-Aconitate + H2O (R01900, EC 4.2.1.3). Catalysed by aconitate hydratase: acnA, CEY12_13070; aconitate hydratase 2 / 2-methylisocitrate dehydratase: CEY12_13065. Alternatively: Citrate <=> Isocitrate (R01324, EC 4.2.1.3). Catalysed by aconitate hydratase: acnA, CEY12_13070; aconitate hydratase 2 / 2-methylisocitrate dehydratase: CEY12_13065.
3) Isocitrate <=> 2-Oxoglutarate. Isocitrate + NADP+ <=> Oxalosuccinate + NADPH + H+ (R01899, EC 1.1.1.42). Catalysed by isocitrate dehydrogenase: CEY12_06690. Then: Oxalosuccinate <=> 2-Oxoglutarate + CO2 (R00268, EC 1.1.1.42). Catalysed by isocitrate dehydrogenase: CEY12_06690. Alternatively: Isocitrate + NADP+ <=> 2-Oxoglutarate + CO2 + NADPH + H+ (R00267, EC 1.1.1.42). Catalysed by isocitrate dehydrogenase: CEY12_06690.
4) 2-Oxoglutarate + Enzyme N6-(lipoyl)lysine => [Dihydrolipoyllysine-residue succinyltransferase] S-succinyldihydrolipoyllysine. 2-Oxoglutarate + Thiamin diphosphate <=> 3-Carboxy-1-hydroxypropyl-ThPP + CO2 (R00621, EC 1.2.4.2). Catalysed by 2-oxoglutarate dehydrogenase E1 component: CEY12_05130. Then: 3-Carboxy-1-hydroxypropyl-ThPP + Enzyme N6-(lipoyl)lysine <=> [Dihydrolipoyllysine-residue succinyltransferase] S-succinyldihydrolipoyllysine + Thiamin diphosphate (R03316, EC 1.2.4.2). Catalysed by 2-oxoglutarate dehydrogenase E1 component: CEY12_05130. Alternatively: 2-Oxoglutarate + Enzyme N6-(lipoyl)lysine <=> [Dihydrolipoyllysine-residue succinyltransferase] S-succinyldihydrolipoyllysine + CO2 (R01700, EC 1.2.4.2). Catalysed by 2-oxoglutarate dehydrogenase E1 component: CEY12_05130.
5) [Dihydrolipoyllysine-residue succinyltransferase] S-succinyldihydrolipoyllysine => Succinyl-CoA + Enzyme N6-(dihydrolipoyl)lysine. Succinyl-CoA + Enzyme N6-(dihydrolipoyl)lysine <=> CoA + [Dihydrolipoyllysine-residue succinyltransferase] S-succinyldihydrolipoyllysine (R02570, EC 2.3.1.61). Catalysed by 2-oxoglutarate dehydrogenase E2 component (dihydrolipoamide succinyltransferase): CEY12_05045, CEY12_05125.
6) Enzyme N6-(dihydrolipoyl)lysine <=> Enzyme N6-(lipoyl)lysine. Enzyme N6-(dihydrolipoyl)lysine + NAD+ <=> Enzyme N6-(lipoyl)lysine + NADH + H+ (R07618, EC 1.8.1.4). Catalysed by dihydrolipoyl dehydrogenase: lpdA (CEY12_00225), lpdA (CEY12_05370), lpdA (CEY12_07210).
7) Succinyl-CoA <=> Succinate. ATP + Succinate + CoA <=> ADP + Orthophosphate + Succinyl-CoA (R00405, EC 6.2.1.5). Catalysed by succinyl-CoA synthetase alpha subunit: CEY12_09545; succinyl-CoA synthetase beta subunit: CEY12_10925.
8) Succinate <=> Fumarate. Quinone + Succinate <=> Hydroquinone + Fumarate (R02164, EC 1.3.5.1). Catalysed by succinate dehydrogenase flavoprotein subunit: sdhA (CEY12_09125), sdhA (CEY12_11935); succinate dehydrogenase iron-sulfur subunit: CEY12_09130, CEY12_11925; succinate dehydrogenase cytochrome b subunit: CEY12_03880, CEY12_09120, CEY12_11940.
9) Fumarate <=> (S)-Malate. (S)-Malate <=> Fumarate + H2O (R01082, EC 4.2.1.2). Catalysed by fumarate hydratase, class I: CEY12_13475; fumarate hydratase, class II: fumC (CEY12_13480).
10) (S)-Malate <=> Oxaloacetate. (S)-Malate + NAD+ <=> Oxaloacetate + NADH + H+ (R00342, EC 1.1.1.37). Catalysed by malate dehydrogenase: CEY12_09095. Alternatively: (S)-Malate + Quinone <=> Oxaloacetate + Hydroquinone (R00361, EC 1.1.5.4). Catalysed by malate dehydrogenase (quinone): mqo (CEY12_18545).

## Tetrahydrofolate biosynthesis, GTP => THF (module M00126, complete in this genome)
1) GTP <=> Formamidopyrimidine nucleoside triphosphate. GTP + H2O <=> Formamidopyrimidine nucleoside triphosphate (R00428, EC 3.5.4.16). Catalysed by GTP cyclohydrolase IA: CEY12_17080.
2) Formamidopyrimidine nucleoside triphosphate <=> 2,5-Diaminopyrimidine nucleoside triphosphate. Formamidopyrimidine nucleoside triphosphate + H2O <=> 2,5-Diaminopyrimidine nucleoside triphosphate + Formate (R05046, EC 3.5.4.16). Catalysed by GTP cyclohydrolase IA: CEY12_17080.
3) 2,5-Diaminopyrimidine nucleoside triphosphate <=> 2,5-Diamino-6-(5'-triphosphoryl-3',4'-trihydroxy-2'-oxopentyl)-amino-4-oxopyrimidine (R05048, EC 3.5.4.16). Catalysed by GTP cyclohydrolase IA: CEY12_17080.
4) 2,5-Diamino-6-(5'-triphosphoryl-3',4'-trihydroxy-2'-oxopentyl)-amino-4-oxopyrimidine <=> 7,8-Dihydroneopterin 3'-triphosphate. 7,8-Dihydroneopterin 3'-triphosphate + H2O <=> 2,5-Diamino-6-(5'-triphosphoryl-3',4'-trihydroxy-2'-oxopentyl)-amino-4-oxopyrimidine (R04639, EC 3.5.4.16). Catalysed by GTP cyclohydrolase IA: CEY12_17080.
5) 7,8-Dihydroneopterin 3'-triphosphate <=> Dihydroneopterin phosphate. Reaction R04638. No gene is listed for this step.
6) Dihydroneopterin phosphate <=> 7,8-Dihydroneopterin. Reaction R04621. No gene is listed for this step.
Alternative to steps 5-6: 7,8-Dihydroneopterin 3'-triphosphate <=> 7,8-Dihydroneopterin. 7,8-Dihydroneopterin 3'-triphosphate + 3 H2O <=> 7,8-Dihydroneopterin + 3 Orthophosphate (R04620, EC 3.1.3.1). Catalysed by alkaline phosphatase: CEY12_01800, CEY12_12530.
7) 7,8-Dihydroneopterin <=> 6-(Hydroxymethyl)-7,8-dihydropterin. 7,8-Dihydroneopterin <=> Glycolaldehyde + 6-(Hydroxymethyl)-7,8-dihydropterin (R03504, EC 4.1.2.25). Catalysed by 7,8-dihydroneopterin aldolase/epimerase/oxygenase: folB (CEY12_10745).
8) 6-(Hydroxymethyl)-7,8-dihydropterin <=> 6-Hydroxymethyl-7,8-dihydropterin diphosphate. ATP + 6-(Hydroxymethyl)-7,8-dihydropterin <=> AMP + 6-Hydroxymethyl-7,8-dihydropterin diphosphate (R03503, EC 2.7.6.3). Catalysed by 2-amino-4-hydroxy-6-hydroxymethyldihydropteridine diphosphokinase: folK (CEY12_10560).
9) From the product of step 7: 6-(Hydroxymethyl)-7,8-dihydropterin <=> Dihydropteroate. 6-(Hydroxymethyl)-7,8-dihydropterin + 4-Aminobenzoate <=> Dihydropteroate + H2O (R03066, EC 2.5.1.15). Catalysed by dihydropteroate synthase: folP (CEY12_21055).
10) From the product of step 8: 6-Hydroxymethyl-7,8-dihydropterin diphosphate <=> Dihydropteroate. 6-Hydroxymethyl-7,8-dihydropterin diphosphate + 4-Aminobenzoate <=> Diphosphate + Dihydropteroate (R03067, EC 2.5.1.15). Catalysed by dihydropteroate synthase: folP.
11) Dihydropteroate <=> Dihydrofolate. ATP + Dihydropteroate + L-Glutamate <=> ADP + Orthophosphate + Dihydrofolate (R02237, EC 6.3.2.12, 6.3.2.17). Catalysed by dihydrofolate synthase / folylpolyglutamate synthase: CEY12_14740.
12) Dihydrofolate <=> Tetrahydrofolate. Tetrahydrofolate + NAD+ <=> Dihydrofolate + NADH + H+ (R00936, EC 1.5.1.3). Catalysed by dihydrofolate reductase: CEY12_07920, CEY12_17885. Alternatively: Tetrahydrofolate + NADP+ <=> Dihydrofolate + NADPH + H+ (R00939, EC 1.5.1.3). Catalysed by dihydrofolate reductase: CEY12_07920, CEY12_17885.

## Pentose phosphate pathway (Pentose phosphate cycle) (module M00004, complete in this genome)
1) beta-D-Glucose 6-phosphate <=> D-Glucono-1,5-lactone 6-phosphate. beta-D-Glucose 6-phosphate + NADP+ <=> D-Glucono-1,5-lactone 6-phosphate + NADPH + H+ (R02736, EC 1.1.1.363, 1.1.1.49). Catalysed by glucose-6-phosphate 1-dehydrogenase: zwf (CEY12_05875). Alternatively: beta-D-Glucose 6-phosphate + NAD+ <=> D-Glucono-1,5-lactone 6-phosphate + NADH + H+ (R10907, EC 1.1.1.363). Catalysed by glucose-6-phosphate 1-dehydrogenase: zwf.
2) D-Glucono-1,5-lactone 6-phosphate <=> 6-Phospho-D-gluconate. D-Glucono-1,5-lactone 6-phosphate + H2O <=> 6-Phospho-D-gluconate (R02035, EC 3.1.1.31). Catalysed by 6-phosphogluconolactonase: pgl (CEY12_05870); 6-phosphogluconolactonase: CEY12_05800.
3) 6-Phospho-D-gluconate <=> D-Ribulose 5-phosphate. 6-Phospho-D-gluconate + NADP+ <=> D-Ribulose 5-phosphate + CO2 + NADPH + H+ (R01528, EC 1.1.1.44). Catalysed by 6-phosphogluconate dehydrogenase: CEY12_05880. Alternatively: 6-Phospho-D-gluconate + NAD+ <=> D-Ribulose 5-phosphate + CO2 + NADH + H+ (R10221, EC 1.1.1.343). Catalysed by 6-phosphogluconate dehydrogenase: CEY12_05880.
4) D-Ribulose 5-phosphate <=> D-Xylulose 5-phosphate (R01529, EC 5.1.3.1). Catalysed by ribulose-phosphate 3-epimerase: CEY12_01970.
5) From the product of step 3: D-Ribulose 5-phosphate <=> D-Ribose 5-phosphate. D-Ribose 5-phosphate <=> D-Ribulose 5-phosphate (R01056, EC 5.3.1.6). Catalysed by ribose 5-phosphate isomerase B: rpiB (CEY12_14505).
6) D-Ribose 5-phosphate + D-Xylulose 5-phosphate <=> Sedoheptulose 7-phosphate + D-Glyceraldehyde 3-phosphate. Sedoheptulose 7-phosphate + D-Glyceraldehyde 3-phosphate <=> D-Ribose 5-phosphate + D-Xylulose 5-phosphate (R01641, EC 2.2.1.1). Catalysed by transketolase: CEY12_18915, CEY12_18925.
7) Sedoheptulose 7-phosphate + D-Glyceraldehyde 3-phosphate <=> D-Erythrose 4-phosphate + D-Fructose 6-phosphate (R08575, EC 2.2.1.2). Catalysed by transaldolase: fsa (CEY12_05460).
8) D-Erythrose 4-phosphate + D-Xylulose 5-phosphate <=> D-Fructose 6-phosphate + D-Glyceraldehyde 3-phosphate. D-Fructose 6-phosphate + D-Glyceraldehyde 3-phosphate <=> D-Erythrose 4-phosphate + D-Xylulose 5-phosphate (R01067, EC 2.2.1.1). Catalysed by transketolase: CEY12_18915, CEY12_18925.
9) D-Fructose 6-phosphate <=> alpha-D-Glucose 6-phosphate. alpha-D-Glucose 6-phosphate <=> D-Fructose 6-phosphate (R13199, EC 5.3.1.9). Catalysed by glucose-6-phosphate isomerase: CEY12_13295.
10) alpha-D-Glucose 6-phosphate <=> beta-D-Glucose 6-phosphate (R02739, EC 5.3.1.9). Catalysed by glucose-6-phosphate isomerase: CEY12_13295.

## Valine/isoleucine biosynthesis, pyruvate => valine / 2-oxobutanoate => isoleucine (module M00019, complete in this genome)
1) Pyruvate <=> (S)-2-Acetolactate. (S)-2-Acetolactate + CO2 <=> 2 Pyruvate (R00226, EC 2.2.1.6). Catalysed by acetolactate synthase I/II/III large subunit: ilvB (CEY12_02475); acetolactate synthase I/III small subunit: CEY12_02480.
2) (S)-2-Acetolactate <=> 3-Hydroxy-3-methyl-2-oxobutanoic acid (R05071, EC 1.1.1.86). Catalysed by ketol-acid reductoisomerase: ilvC (CEY12_02485).
3) 3-Hydroxy-3-methyl-2-oxobutanoic acid => (R)-2,3-Dihydroxy-3-methylbutanoate. (R)-2,3-Dihydroxy-3-methylbutanoate + NADP+ <=> 3-Hydroxy-3-methyl-2-oxobutanoic acid + NADPH + H+ (R04440, EC 1.1.1.86). Catalysed by ketol-acid reductoisomerase: ilvC.
Alternative to steps 2-3: (S)-2-Acetolactate => (R)-2,3-Dihydroxy-3-methylbutanoate. (R)-2,3-Dihydroxy-3-methylbutanoate + NADP+ <=> (S)-2-Acetolactate + NADPH + H+ (R04439, EC 1.1.1.86). Catalysed by ketol-acid reductoisomerase: ilvC.
4) (R)-2,3-Dihydroxy-3-methylbutanoate <=> 3-Methyl-2-oxobutanoic acid. (R)-2,3-Dihydroxy-3-methylbutanoate <=> 3-Methyl-2-oxobutanoic acid + H2O (R04441, EC 4.2.1.9). Catalysed by dihydroxy-acid dehydratase: ilvD (CEY12_02470).
5) 3-Methyl-2-oxobutanoic acid <=> L-Valine. L-Valine + 2-Oxoglutarate <=> 3-Methyl-2-oxobutanoic acid + L-Glutamate (R01214, EC 2.6.1.42). Catalysed by branched-chain amino acid aminotransferase: CEY12_01995, CEY12_02465.
6) New starting compound: 2-Oxobutanoate <=> (S)-2-Aceto-2-hydroxybutanoate. Pyruvate + 2-Oxobutanoate <=> (S)-2-Aceto-2-hydroxybutanoate + CO2 (R08648, EC 2.2.1.6). Catalysed by acetolactate synthase I/II/III large subunit: ilvB; acetolactate synthase I/III small subunit: CEY12_02480.
7) (S)-2-Aceto-2-hydroxybutanoate <=> (R)-3-Hydroxy-3-methyl-2-oxopentanoate (R05069, EC 1.1.1.86). Catalysed by ketol-acid reductoisomerase: ilvC.
8) (R)-3-Hydroxy-3-methyl-2-oxopentanoate => (R)-2,3-Dihydroxy-3-methylpentanoate. (R)-2,3-Dihydroxy-3-methylpentanoate + NADP+ <=> (R)-3-Hydroxy-3-methyl-2-oxopentanoate + NADPH + H+ (R05068, EC 1.1.1.86). Catalysed by ketol-acid reductoisomerase: ilvC.
9) (R)-2,3-Dihydroxy-3-methylpentanoate <=> (S)-3-Methyl-2-oxopentanoic acid. (R)-2,3-Dihydroxy-3-methylpentanoate <=> (S)-3-Methyl-2-oxopentanoic acid + H2O (R05070, EC 4.2.1.9). Catalysed by dihydroxy-acid dehydratase: ilvD.
10) (S)-3-Methyl-2-oxopentanoic acid <=> L-Isoleucine. L-Isoleucine + 2-Oxoglutarate <=> (S)-3-Methyl-2-oxopentanoic acid + L-Glutamate (R02199, EC 2.6.1.42). Catalysed by branched-chain amino acid aminotransferase: CEY12_01995, CEY12_02465.

## De novo purine biosynthesis, PRPP + glutamine => IMP (module M00048, complete in this genome)
1) 5-Phospho-alpha-D-ribose 1-diphosphate + L-Glutamine <=> 5-Phosphoribosylamine. 5-Phosphoribosylamine + Diphosphate + L-Glutamate <=> L-Glutamine + 5-Phospho-alpha-D-ribose 1-diphosphate + H2O (R01072, EC 2.4.2.14). Catalysed by amidophosphoribosyltransferase: CEY12_03075.
2) 5-Phosphoribosylamine <=> 5'-Phosphoribosylglycinamide. ATP + 5-Phosphoribosylamine + Glycine <=> ADP + Orthophosphate + 5'-Phosphoribosylglycinamide (R04144, EC 6.3.4.13). Catalysed by phosphoribosylamine---glycine ligase: CEY12_00160.
3) 5'-Phosphoribosylglycinamide <=> 5'-Phosphoribosyl-N-formylglycinamide. 10-Formyltetrahydrofolate + 5'-Phosphoribosylglycinamide <=> Tetrahydrofolate + 5'-Phosphoribosyl-N-formylglycinamide (R04325, EC 2.1.2.2). Catalysed by phosphoribosylglycinamide formyltransferase 1: purN (CEY12_00145).
4) 5'-Phosphoribosyl-N-formylglycinamide <=> 2-(Formamido)-N1-(5'-phosphoribosyl)acetamidine. ATP + 5'-Phosphoribosyl-N-formylglycinamide + L-Glutamine + H2O <=> ADP + Orthophosphate + 2-(Formamido)-N1-(5'-phosphoribosyl)acetamidine + L-Glutamate (R04463, EC 6.3.5.3). Catalysed by phosphoribosylformylglycinamidine synthase: CEY12_06905.
5) 2-(Formamido)-N1-(5'-phosphoribosyl)acetamidine <=> Aminoimidazole ribotide. ATP + 2-(Formamido)-N1-(5'-phosphoribosyl)acetamidine <=> ADP + Orthophosphate + Aminoimidazole ribotide (R04208, EC 6.3.3.1). Catalysed by phosphoribosylformylglycinamidine cyclo-ligase: CEY12_00140.
6) Aminoimidazole ribotide <=> 5-Carboxyamino-1-(5-phospho-D-ribosyl)imidazole. ATP + Aminoimidazole ribotide + HCO3- <=> ADP + Orthophosphate + 5-Carboxyamino-1-(5-phospho-D-ribosyl)imidazole (R07404, EC 6.3.4.18). Catalysed by 5-(carboxyamino)imidazole ribonucleotide synthase: CEY12_08310.
7) 5-Carboxyamino-1-(5-phospho-D-ribosyl)imidazole <=> 1-(5-Phospho-D-ribosyl)-5-amino-4-imidazolecarboxylate (R07405, EC 5.4.99.18). Catalysed by 5-(carboxyamino)imidazole ribonucleotide mutase: purE (CEY12_08285).
8) 1-(5-Phospho-D-ribosyl)-5-amino-4-imidazolecarboxylate <=> 1-(5'-Phosphoribosyl)-5-amino-4-(N-succinocarboxamide)-imidazole. ATP + 1-(5-Phospho-D-ribosyl)-5-amino-4-imidazolecarboxylate + L-Aspartate <=> ADP + Orthophosphate + 1-(5'-Phosphoribosyl)-5-amino-4-(N-succinocarboxamide)-imidazole (R04591, EC 6.3.2.6). Catalysed by phosphoribosylaminoimidazole-succinocarboxamide synthase: CEY12_03070.
9) 1-(5'-Phosphoribosyl)-5-amino-4-(N-succinocarboxamide)-imidazole <=> 1-(5'-Phosphoribosyl)-5-amino-4-imidazolecarboxamide. 1-(5'-Phosphoribosyl)-5-amino-4-(N-succinocarboxamide)-imidazole <=> Fumarate + 1-(5'-Phosphoribosyl)-5-amino-4-imidazolecarboxamide (R04559, EC 4.3.2.2). Catalysed by adenylosuccinate lyase: CEY12_06915.
10) 1-(5'-Phosphoribosyl)-5-amino-4-imidazolecarboxamide <=> 1-(5'-Phosphoribosyl)-5-formamido-4-imidazolecarboxamide. 10-Formyltetrahydrofolate + 1-(5'-Phosphoribosyl)-5-amino-4-imidazolecarboxamide <=> Tetrahydrofolate + 1-(5'-Phosphoribosyl)-5-formamido-4-imidazolecarboxamide (R04560, EC 2.1.2.3). Catalysed by phosphoribosylaminoimidazolecarboxamide formyltransferase / IMP cyclohydrolase: CEY12_00155.
11) 1-(5'-Phosphoribosyl)-5-formamido-4-imidazolecarboxamide <=> IMP. IMP + H2O <=> 1-(5'-Phosphoribosyl)-5-formamido-4-imidazolecarboxamide (R01127, EC 3.5.4.10). Catalysed by phosphoribosylaminoimidazolecarboxamide formyltransferase / IMP cyclohydrolase: CEY12_00155.

## Histidine biosynthesis, PRPP => histidine (module M00026, complete in this genome)
1) 5-Phospho-alpha-D-ribose 1-diphosphate <=> 1-(5-Phospho-D-ribosyl)-ATP. 1-(5-Phospho-D-ribosyl)-ATP + Diphosphate <=> ATP + 5-Phospho-alpha-D-ribose 1-diphosphate (R01071, EC 2.4.2.17). Catalysed by ATP phosphoribosyltransferase: CEY12_02890.
2) 1-(5-Phospho-D-ribosyl)-ATP <=> Phosphoribosyl-AMP. 1-(5-Phospho-D-ribosyl)-ATP + H2O <=> Phosphoribosyl-AMP + Diphosphate (R04035, EC 3.6.1.31). Catalysed by phosphoribosyl-AMP cyclohydrolase / phosphoribosyl-ATP pyrophosphohydrolase: CEY12_02925.
3) Phosphoribosyl-AMP <=> 5-(5-Phospho-D-ribosylaminoformimino)-1-(5-phosphoribosyl)-imidazole-4-carboxamide. Phosphoribosyl-AMP + H2O <=> 5-(5-Phospho-D-ribosylaminoformimino)-1-(5-phosphoribosyl)-imidazole-4-carboxamide (R04037, EC 3.5.4.19). Catalysed by phosphoribosyl-AMP cyclohydrolase / phosphoribosyl-ATP pyrophosphohydrolase: CEY12_02925.
4) 5-(5-Phospho-D-ribosylaminoformimino)-1-(5-phosphoribosyl)-imidazole-4-carboxamide <=> N-(5'-Phospho-D-1'-ribulosylformimino)-5-amino-1-(5''-phospho-D-ribosyl)-4-imidazolecarboxamide (R04640, EC 5.3.1.16). Catalysed by phosphoribosylformimino-5-aminoimidazole carboxamide ribotide isomerase: hisA (CEY12_02915).
5) N-(5'-Phospho-D-1'-ribulosylformimino)-5-amino-1-(5''-phospho-D-ribosyl)-4-imidazolecarboxamide <=> D-erythro-1-(Imidazol-4-yl)glycerol 3-phosphate. N-(5'-Phospho-D-1'-ribulosylformimino)-5-amino-1-(5''-phospho-D-ribosyl)-4-imidazolecarboxamide + L-Glutamine <=> D-erythro-1-(Imidazol-4-yl)glycerol 3-phosphate + 1-(5'-Phosphoribosyl)-5-amino-4-imidazolecarboxamide + L-Glutamate (R04558, EC 4.3.2.10). Catalysed by imidazole glycerol-phosphate synthase subunit HisF: CEY12_02920; imidazole glycerol-phosphate synthase subunit HisH: hisH (CEY12_02910).
6) D-erythro-1-(Imidazol-4-yl)glycerol 3-phosphate <=> 3-(Imidazol-4-yl)-2-oxopropyl phosphate. D-erythro-1-(Imidazol-4-yl)glycerol 3-phosphate <=> 3-(Imidazol-4-yl)-2-oxopropyl phosphate + H2O (R03457, EC 4.2.1.19). Catalysed by imidazoleglycerol-phosphate dehydratase / histidinol-phosphatase: CEY12_02905.
7) 3-(Imidazol-4-yl)-2-oxopropyl phosphate <=> L-Histidinol phosphate. L-Histidinol phosphate + 2-Oxoglutarate <=> 3-(Imidazol-4-yl)-2-oxopropyl phosphate + L-Glutamate (R03243, EC 2.6.1.9). Catalysed by histidinol-phosphate aminotransferase: hisC (CEY12_02900).
8) L-Histidinol phosphate <=> L-Histidinol. L-Histidinol phosphate + H2O <=> L-Histidinol + Orthophosphate (R03013, EC 3.1.3.15). Catalysed by imidazoleglycerol-phosphate dehydratase / histidinol-phosphatase: CEY12_02905.
9) L-Histidinol <=> L-Histidinal. L-Histidinol + NAD+ <=> L-Histidinal + NADH + H+ (R03012, EC 1.1.1.23). Catalysed by histidinol dehydrogenase: hisD (CEY12_02895).
10) L-Histidinal <=> L-Histidine. L-Histidinal + H2O + NAD+ <=> L-Histidine + NADH + H+ (R01163, EC 1.1.1.23). Catalysed by histidinol dehydrogenase: hisD.

## Glycolysis (Embden-Meyerhof pathway), glucose => pyruvate (module M00001, complete in this genome)
1) alpha-D-Glucose <=> alpha-D-Glucose 6-phosphate. ATP + alpha-D-Glucose <=> ADP + alpha-D-Glucose 6-phosphate (R01786, EC 2.7.1.2). Catalysed by glucokinase: CEY12_20915; glucokinase: CEY12_13880, CEY12_15670.
2) alpha-D-Glucose 6-phosphate <=> D-Fructose 6-phosphate. Reaction R13199 (CEY12_13295), as in step 9 of module M00004.
3) D-Fructose 6-phosphate <=> D-Fructose 1,6-bisphosphate. ATP + D-Fructose 6-phosphate <=> ADP + D-Fructose 1,6-bisphosphate (R00756, EC 2.7.1.11). Catalysed by 6-phosphofructokinase 1: pfkA (CEY12_10955).
4) D-Fructose 1,6-bisphosphate <=> Glycerone phosphate + D-Glyceraldehyde 3-phosphate (R01068, EC 4.1.2.13). Catalysed by fructose-bisphosphate aldolase, class II: fbaA (CEY12_14830).
5) Glycerone phosphate <=> D-Glyceraldehyde 3-phosphate. D-Glyceraldehyde 3-phosphate <=> Glycerone phosphate (R01015, EC 5.3.1.1). Catalysed by triosephosphate isomerase (TIM): CEY12_21025.
6) D-Glyceraldehyde 3-phosphate <=> 3-Phospho-D-glyceroyl phosphate. D-Glyceraldehyde 3-phosphate + Orthophosphate + NAD+ <=> 3-Phospho-D-glyceroyl phosphate + NADH + H+ (R01061, EC 1.2.1.12). Catalysed by glyceraldehyde 3-phosphate dehydrogenase (phosphorylating): gap (CEY12_10960).
7) 3-Phospho-D-glyceroyl phosphate <=> 3-Phospho-D-glycerate. ATP + 3-Phospho-D-glycerate <=> ADP + 3-Phospho-D-glyceroyl phosphate (R01512, EC 2.7.2.3). Catalysed by phosphoglycerate kinase: pgk (CEY12_14510).
8) 3-Phospho-D-glycerate <=> 2-Phospho-D-glycerate. 2-Phospho-D-glycerate <=> 3-Phospho-D-glycerate (R01518, EC 5.4.2.12). Catalysed by 2,3-bisphosphoglycerate-independent phosphoglycerate mutase: CEY12_02230.
9) 2-Phospho-D-glycerate <=> Phosphoenolpyruvate. 2-Phospho-D-glycerate <=> Phosphoenolpyruvate + H2O (R00658, EC 4.2.1.11). Catalysed by enolase 1/2/3: CEY12_16845.
10) Phosphoenolpyruvate <=> Pyruvate. ATP + Pyruvate <=> ADP + Phosphoenolpyruvate (R00200, EC 2.7.1.40). Catalysed by pyruvate kinase: pyk (CEY12_11850).

## Deoxyribonucleotide biosynthesis, ADP/GDP/CDP/UDP => dATP/dGTP/dCTP/dUTP (module M00053, complete in this genome)
1) ADP <=> dADP. dADP + Thioredoxin disulfide + H2O <=> Thioredoxin + ADP (R02017, EC 1.17.4.1). Catalysed by ribonucleoside-diphosphate reductase alpha chain: CEY12_09865; ribonucleoside-diphosphate reductase beta chain: CEY12_09855.
2) dADP <=> dATP. ATP + dADP <=> ADP + dATP (R01137, EC 2.7.4.6). Catalysed by nucleoside-diphosphate kinase: CEY12_01955.
